# 2-Oxocarboxylic acid metabolism - Mediterraneibacter flintii 13CB18C
KEGG pathway mfln01210
Organism: Mediterraneibacter flintii 13CB18C
Projected from a reference pathway through KEGG orthologs, so not all of it need apply to this organism.
Only part of this genome's gene assignments is listed here.
Class: Pathway map

[Reactions]
- N-Acetyl-L-glutamate 5-phosphate => N-Acetyl-L-glutamate 5-semialdehyde. N-Acetyl-L-glutamate 5-semialdehyde + Orthophosphate + NADP+ <=> N-Acetyl-L-glutamate 5-phosphate + NADPH + H+ (R03443, EC 1.2.1.38). Catalysed by N-acetyl-gamma-glutamyl-phosphate reductase: argC (Meflin_23430).
